One subsystem of 1042156.0 (lanl/friendlyNets), a genome-scale metabolic model of Clostridium sp. SY8519: 8 reactions and 15 genes.
The model file names no subsystems; reactions are grouped by the subsystem or pathway that their identifiers have in BiGG, VMH, KEGG or MetaCyc, so a group may be only a fragment of its pathway.

reaction | equation | compartment | EC | gene rule | PMID
Pyruvate:carbon-dioxide ligase (ADP-forming) | ATP + Pyruvate + H2CO3 → ADP + Phosphate + Oxaloacetate + H+ | cytosol | 6.4.1.1 | BAK48028.1 | -
acetyl-CoA:oxaloacetate C-acetyltransferase (thioester-hydrolysing) | H2O + Acetyl-CoA + Oxaloacetate → CoA + H+ + Citrate | cytosol | 2.3.3.1, 2.3.3.16, 2.3.3.3 | BAK47701.1 or BAK46474.1 or BAK48332.1 | -
citrate hydro-lyase (cis-aconitate-forming) | Citrate ⇌ H2O + cis-Aconitate | cytosol | 4.2.1.3, 4.2.1.4 | BAK46818.1 | -
isocitrate hydro-lyase (cis-aconitate-forming) | Isocitrate ⇌ cis-Aconitate + H2O | cytosol | 4.2.1.3 | BAK46818.1 | -
(S)-malate hydro-lyase (fumarate-forming) | L-Malate ⇌ H2O + Fumarate | cytosol | 4.2.1.2 | BAK46921.1 or BAK47404.1 or BAK46920.1 or BAK47405.1 | -
Isocitrate:NADP+ oxidoreductase (decarboxylating) | Isocitrate + NADP ⇌ NADPH + H+ + Oxalosuccinate | cytosol | 1.1.1.42 | BAK48330.1 | -
oxalosuccinate carboxy-lyase (2-oxoglutarate-forming) | Oxalosuccinate + H+ → 2-Oxoglutarate + CO2 | cytosol | 1.1.1.42, 4.1.1.- | BAK48330.1 | -
2-oxoglutarate:ferredoxin oxidoreductase (decarboxylating) | CoA + 2-Oxoglutarate + 2 Oxidizedferredoxin → CO2 + H+ + Succinyl-CoA + 2 Reducedferredoxin | cytosol | 1.2.7.3 | BAK47091.1 or BAK47592.1 or BAK47092.1 or BAK47090.1 or BAK47591.1 | -

Genes: BAK48330.1, BAK48028.1, BAK46921.1, BAK47404.1, BAK46920.1, BAK47405.1, BAK46818.1, BAK47701.1, BAK46474.1, BAK48332.1, BAK47091.1, BAK47592.1, BAK47092.1, BAK47090.1, BAK47591.1

Subsystem: Citrate cycle (TCA cycle)